sma_target_model_sco (kaist-sbml/gem): Teichoic Acid Biosynthesis
Organism: an organism or community that the file does not name
5 reactions.

1. glycerol-3-phosphate cytidylyltransferase, EC 2.7.7.39
   H+ + Glycerol 3-phosphate + CTP → CDPglycerol + Diphosphate  (cytoplasm)

2. glycerol teichoic acid synthesis (no sub, n=25)
   25 CDPglycerol + UDP-N-acetyl-D-mannosamine + N-Acetyl-D-glucosamine → UDP + 26 H+ + 25 CMP + glycerol teichoic acid (n=25), unlinked, unsubstituted  (cytoplasm)

3. glycerol techoic acid synthesis (D-ala, n=25)
   25 ATP + 25 CDPglycerol + UDP-N-acetyl-D-mannosamine + 25 D-Alanine + N-Acetyl-D-glucosamine → 25 AMP + 25 Diphosphate + 25 CMP + UDP + glycerol teichoic acid (n=25), unlinked, D-ala substituted + 26 H+  (cytoplasm)

4. glycerol teichoic acid synthesis (n=25, glucose sub)
   25 CDPglycerol + 25 UDPglucose + UDP-N-acetyl-D-mannosamine + N-Acetyl-D-glucosamine → 26 UDP + 51 H+ + 25 CMP + glycerol teichoic acid (n=25), unlinked, glucose substituted  (cytoplasm)

5. Tag O reaction for initiation of teichoic acid
   UDP-N-acetyl-D-glucosamine + 2 H2O → UMP + Phosphate + 2 H+ + N-Acetyl-D-glucosamine  (cytoplasm)